# Sulfur cycle - Aminobacter sp. Y103A
KEGG pathway amis01320
Organism: Aminobacter sp. Y103A (Prokaryotes > Bacteria > Alphaproteobacteria > Aminobacter)
Projected from a reference pathway through KEGG orthologs, so not all of it need apply to this organism.
Class: Pathway map

[Assimilatory sulfate reduction, sulfate => H2S (module M00176, partly present)]
1) Sulfate => Adenylyl sulfate. ATP + Sulfate <=> Diphosphate + Adenylyl sulfate (R00529, EC 2.7.7.4). Catalysed by bifunctional enzyme CysN/CysC: Amn_16910; sulfate adenylyltransferase subunit 2: Amn_16900.
2) Adenylyl sulfate => 3'-Phosphoadenylyl sulfate. ATP + Adenylyl sulfate <=> ADP + 3'-Phosphoadenylyl sulfate (R00509, EC 2.7.1.25). Catalysed by bifunctional enzyme CysN/CysC: Amn_16910.
3) 3'-Phosphoadenylyl sulfate => Sulfite. Thioredoxin + 3'-Phosphoadenylyl sulfate <=> Thioredoxin disulfide + Sulfite + Adenosine 3',5'-bisphosphate (R02021, EC 1.8.4.8). Catalysed by phosphoadenosine phosphosulfate reductase: Amn_04750.
4) Sulfite => Hydrogen sulfide. Hydrogen sulfide + 3 NADP+ + 3 H2O <=> Sulfite + 3 NADPH + 3 H+ (R00858, EC 1.8.1.2). Catalysed by sulfite reductase (NADPH) hemoprotein beta-component: Amn_04740.

[Further reactions]
* Hydrogen sulfide => L-Cysteine. O-Acetyl-L-serine + Hydrogen sulfide <=> L-Cysteine + Acetate (R00897, EC 2.5.1.47). Catalysed by cysteine synthase: Amn_06590, Amn_29730, Amn_pb02190.
* Links S,S-Dimethyl-beta-propiothetin and Acrylic acid + Dimethyl sulfide. S,S-Dimethyl-beta-propiothetin <=> Dimethyl sulfide + Acrylic acid (R02574, EC 4.4.1.3). Catalysed by dimethylpropiothetin dethiomethylase: Amn_33830.

[Modules complete in this genome]
* Cysteine biosynthesis, serine => cysteine (M00021)
